iCT646 (ModelSEED/ModelSEEDDatabase): Glycoprotein Metabolism
Organism: an organism or community that the file does not name
3 reactions and 4 genes.

1. Dolichol kinase, EC 2.4.1.108
   CTP + Dolichol → H+ + CDP + Dolichol phosphate  (cytoplasm)
   Genes: CTRG_02548

2. Dolichyl-phosphate D-mannosyltransferase, EC 2.4.1.183
   Dolichol phosphate + GDP-D-mannose → GDP + Dolichyl phosphate D-mannose  (cytoplasm)
   Genes: CTRG_03997

3. Dolichyl-phosphate-mannose--protein mannosyltransferase
   Dolichyl phosphate D-mannose → H+ + Dolichol phosphate + Mannan  (cytoplasm)
   Genes: CTRG_01500 or CTRG_05668